One subsystem of AGORA2 Streptococcus pneumoniae SP19 BS75, a genome-scale metabolic model of Streptococcus pneumoniae SP19 BS75, version 2.01: 7 reactions and 6 genes.

reaction | equation | compartment | EC | gene rule | PMID
5aizc decarboxylase | 5-amino-1-(5-phospho-D-ribosyl)imidazole-4-carboxylate + proton -> 5-amino-1-(5-phospho-D-ribosyl)imidazole + Carbon dioxide | cytosol | 4.1.1.21 | (CGSSP19BS75_RS15540 and CGSSP19BS75_RS15535) or CGSSP19BS75_RS15540 or CGSSP19BS75_RS15535 | -
Purine-Nucleoside Phosphorylase (Deoxyadenosine) | 2-deoxyadenosine + hydrogenphosphate <-> 2-Deoxy-D-ribose 1-phosphate + Adenine | cytosol | 2.4.2.1 | CGSSP19BS75_RS14150 or CGSSP19BS75_RS14170 | -
Purine-Nucleoside Phosphorylase (Deoxyguanosine) | Deoxyguanosine + hydrogenphosphate <-> 2-Deoxy-D-ribose 1-phosphate + Guanine | cytosol | 2.4.2.1, 2.4.2.4 | CGSSP19BS75_RS14150 or CGSSP19BS75_RS14170 | -
Purine-Nucleoside Phosphorylase (Deoxyinosine) | Deoxyinosine + hydrogenphosphate <-> 2-Deoxy-D-ribose 1-phosphate + Hypoxanthine | cytosol | 2.4.2.1, 2.4.2.4 | CGSSP19BS75_RS14150 or CGSSP19BS75_RS14170 | -
Purine-Nucleoside Phosphorylase (Inosine) | Inosine + hydrogenphosphate <-> Hypoxanthine + alpha-D-Ribose 1-phosphate | cytosol | 2.4.2.1, 2.4.2.15 | CGSSP19BS75_RS14150 or CGSSP19BS75_RS14170 | -
Purine-Nucleoside Phosphorylase (Guanosine) | Guanosine + hydrogenphosphate <-> Guanine + alpha-D-Ribose 1-phosphate | cytosol | 2.4.2.1, 2.4.2.15 | CGSSP19BS75_RS14150 or CGSSP19BS75_RS14170 | -
xanthine phosphoribosyltransferase | 5-Phospho-alpha-D-ribose 1-diphosphate + Xanthine -> Diphosphate + Xanthosine 5-phosphate | cytosol | 2.4.2.22, 2.4.2.8 | CGSSP19BS75_RS23920 or CGSSP19BS75_RS16920 | -

Subsystem: Purine catabolism